bin26.mdl (vicru93/Community-scale-metabolic-modelling-in-AD): Porphyrin and chlorophyll metabolism
Organism: an organism or community that the file does not name
18 reactions and 2 genes.
The model file names no subsystems; reactions are grouped by the subsystem or pathway that their identifiers have in BiGG, VMH, KEGG or MetaCyc, so a group may be only a fragment of its pathway.

1. ATP:cob(I)yrinic acid-a,c-diamide Cobeta-adenosyltransferase, EC 2.5.1.17
   ATP + H+ + Cob(I)yrinate diamide -> Triphosphate + Adenosyl cobyrinate diamide  (cytosol)
   Genes: bin26.fa_assembly.RAST.CDS.1792_mRNA and bin26.fa_assembly.RAST.CDS.1792

2. [c0], EC 2.5.1.17
   2 ATP + Reduced-Flavoproteins + 2 Cbi(II) <-> 3 H+ + 2 Triphosphate + 2 Adenosyl cobinamide + Oxidized-Flavoproteins  (cytosol)
   Genes: bin26.fa_assembly.RAST.CDS.1792_mRNA and bin26.fa_assembly.RAST.CDS.1792

3. ATP:cob(I)alamin Co-beta-adenosyltransferase, EC 2.5.1.17
   ATP + Cbl <-> Calomide + Triphosphate  (cytosol)
   Genes: bin26.fa_assembly.RAST.CDS.1792_mRNA and bin26.fa_assembly.RAST.CDS.1792

4. Adenosyl cobinamide kinase, EC 2.7.1.156
   ATP + Adenosyl cobinamide -> Adenosyl cobinamide phosphate + ADP + H+  (cytosol)

5. Adenosyl cobinamide phosphate guanyltransferase, EC 2.7.7.62
   GTP + Adenosyl cobinamide phosphate -> Adenosylcobinamide-GDP + PPi + H+  (cytosol)

6. Adenosylcobalamin 5'-phosphate synthase, EC 2.7.8.26
   alpha-Ribazole + Adenosylcobinamide-GDP -> H+ + GMP + Calomide  (cytosol)

7. ATP:cobinamide Cobeta-adenosyltransferase, EC 2.5.1.17
   ATP + H+ + Cobinamide -> Triphosphate + Adenosyl cobinamide  (cytosol)
   Genes: bin26.fa_assembly.RAST.CDS.1792_mRNA and bin26.fa_assembly.RAST.CDS.1792

8. 5-aminolevulinate hydro-lyase (adding 5-aminolevulinate and cyclizing; porphobilinogen-forming), EC 4.2.1.24
   2 5-Aminolevulinate -> 2 H2O + H+ + Porphobilinogen  (cytosol)

9. porphobilinogen:(4-[2-carboxyethyl]-3-[carboxymethyl]pyrrol-2-yl)methyltransferase (hydrolysing), EC 4.3.1.8, 2.5.1.61
   4 Porphobilinogen + H2O -> Hydroxymethylbilane + 4 NH3  (cytosol)

10. Hydroxymethylbilane hydro-lyase(cyclizing), EC 4.2.1.75
   Hydroxymethylbilane -> UroporphyrinogenIII + H2O  (cytosol)

11. S-Adenosyl-L-methionine:uroporphyrin-III C-methyltransferase, EC 2.1.1.107
   2 S-Adenosyl-L-methionine + UroporphyrinogenIII -> 2 S-Adenosyl-homocysteine + H+ + Precorrin 2  (cytosol)

12. S-Adenosyl-L-methionine:uroporphyrin-III C-methyltransferase, EC 1.3.1.76
   Precorrin 2 + NAD -> Sirohydrochlorin + NADH + 2 H+  (cytosol)

13. S-Adenosyl-L-methionine:uroporphyrin-III C-methyltransferase, EC 4.99.1.4
   Sirohydrochlorin + Fe2+ -> 2 H+ + Siroheme  (cytosol)

14. Uroporphyrinogen-III carboxy-lyase, EC 4.1.1.37
   4 H+ + UroporphyrinogenIII -> 4 CO2 + CoproporphyrinogenIII  (cytosol)

15. coproporphyrinogen-III:S-adenosyl-L-methionine oxidoreductase(decarboxylating), EC 1.3.98.3, 1.3.99.22
   CoproporphyrinogenIII + 2 S-Adenosyl-L-methionine -> 2 CO2 + 2 L-Methionine + ProtoporphyrinogenIX + 2 5'-Deoxyadenosine  (cytosol)

16. Nicotinate-nucleotide:dimethylbenzimidazole phospho-D-ribosyltransferase, EC 2.4.2.21
   Nicotinate ribonucleotide + Dimethylbenzimidazole -> H+ + Niacin + alpha-Ribazole 5'-phosphate  (cytosol)

17. alpha-ribazole 5-phosphate phosphatase, EC 3.1.3.73
   alpha-Ribazole 5'-phosphate + H2O -> alpha-Ribazole + Phosphate  (cytosol)

18. protoheme ferro-lyase (protoporphyrin-forming), EC 4.99.1.1
   Protoporphyrin + Fe2+ -> Heme + 2 H+  (cytosol)